One subsystem of filtered-Reactions.tbl (DriesClose/Validation-PaRMMoSaHN), a genome-scale metabolic model of an organism or community that the file does not name: 8 reactions and 2 genes.

reaction | equation | compartment | EC | gene rule | PMID
L-Tryptophan:2-oxoglutarate aminotransferase | 2-Oxoglutarate + L-Tryptophan ⇌ L-Glutamate + Indolepyruvate | cytosol | 2.6.1.1, 2.6.1.57, 2.6.1.27 | BPNJPA_14310 | -
5-Hydroxy-L-tryptophan:2-oxoglutarate aminotransferase | 2-Oxoglutarate + 5-Hydroxy-L-tryptophan ⇌ L-Glutamate + 5-Hydroxyindolepyruvate | cytosol | 2.6.1.1, 2.6.1.57, 2.6.1.27 | BPNJPA_14310 | -
L-Tryptophan decarboxy-lyase | H+ + L-Tryptophan → CO2 + Tryptamine | cytosol | 4.1.1.28, 4.1.1.105 | BPNJPA_01635 | -
L-phenylalanine carboxy-lyase (phenylethylamine-forming) | H+ + L-Phenylalanine → CO2 + Phenethylamine | cytosol | 4.1.1.28, 4.1.1.26, 4.1.1.27 | BPNJPA_01635 | -
L-tyrosine carboxy-lyase (tyramine-forming) | H+ + L-Tyrosine → CO2 + Tyramine | cytosol | 4.1.1.28, 4.1.1.25 | BPNJPA_01635 | -
3,4-Dihydroxy-L-phenylalanine carboxy-lyase | H+ + L-Dopa → CO2 + Dopamine | cytosol | 4.1.1.28, 4.1.1.25 | BPNJPA_01635 | -
5-Hydroxy-L-tryptophan decarboxy-lyase | H+ + 5-Hydroxy-L-tryptophan → CO2 + Serotonin | cytosol | 4.1.1.28, 4.1.1.26, 4.1.1.27 | BPNJPA_01635 | -
5-Hydroxykynurenamine decarboxy-lyase | H+ + 5-Hydroxykynurenine → CO2 + 5-Hydroxykynurenamine | cytosol | 4.1.1.28, 4.1.1.26, 4.1.1.27 | BPNJPA_01635 | -

Subsystem: (S)-reticuline biosynthesis I